AGORA2 Mycoplasma pneumoniae 19294, a genome-scale metabolic model of Mycoplasma pneumoniae 19294: subsystems with one or two reactions
Reactions are grouped by the subsystem they have in other AGORA2 strains.

Ubiquinone and other terpenoid-quinone biosynthesis
- 2-Demethylmenaquinone 8 + S-Adenosyl-L-methionine ⇌ S-Adenosyl-L-homocysteine + proton + Menaquinone 8 in the cytoplasm. S-adenosylmethione:2-demthylmenaquinone methyltransferase (menaquinone 8), no gene assigned.

Glutathione metabolism
- L-cysteinylglycine + Water → L-cysteine + Glycine in the cytoplasm. Alanyl Aminopeptidase (Cys-Gly) (EC 3.4.11.1, 3.4.11.2, 3.4.11.23, 3.4.13.-, 3.4.13.18), encoded by B434_RS02585 or map [WP_010874543.1] or B434_RS00895 or B434_RS00315.
- 2 Reduced glutathione + Nicotinamide adenine dinucleotide phosphate ⇌ Oxidized glutathione + proton + Nicotinamide adenine dinucleotide phosphate - reduced in the cytoplasm. glutathione disulfide reductase (EC 1.8.1.7), no gene assigned.

Flavonoid, isoflavonoid, and polyphenol metabolism
- S-Adenosyl-L-methionine + zymosterol ⇌ S-Adenosyl-L-homocysteine + Fecosterol + proton in the cytoplasm. S-Adenosyl-L-methionine:zymosterol C-methyltransferase, encoded by B434_RS03340 or EXC43_RS02120 [WP_010874676.1].
- S-Adenosyl-L-methionine + Cycloartenol ⇌ 24-Methylenecycloartanol + S-Adenosyl-L-homocysteine + proton in the cytoplasm. S-Adenosyl-L-methionine: Cycloartenol Methyltransferase, encoded by B434_RS03340 or EXC43_RS02120 [WP_010874676.1].

Beta-alanine metabolism
- beta-Alanopine + Water + Nicotinamide adenine dinucleotide ⇌ beta-alanine + proton + Nicotinamide adenine dinucleotide - reduced + Pyruvate in the cytoplasm. N-(D-1-carboxyethyl)-beta-alanine:NAD+ oxidoreductase(beta-alanine-forming), encoded by B434_RS03345 or EXC43_RS02115 [WP_010874677.1] or B434_RS03195.
- beta-alanine + Pyruvate ⇌ L-alanine + 3-oxopropanoate in the cytoplasm. B-alanine-pyruvate aminotransferase (EC 2.6.1.18), no gene assigned.

Alanine and aspartate metabolism
- L-aspartate + ATP + Ammonium → ADP + L-asparagine + proton + hydrogenphosphate in the cytoplasm. L Aspartate ammonia ligase ADP forming, irreversible, no gene assigned.

Atrazine degradation
- Biuret + Water ⇌ Allophanate + Ammonium in the cytoplasm. biuret amidohydrolase, encoded by def [WP_014574917.1] or B434_RS02885.
- Biuret + Water + proton ⇌ Carbon dioxide + Ammonium + Urea in the cytoplasm. Biuret amidohydrolase, encoded by B434_RS02885 or def [WP_014574917.1].

Transport
- Cu2+ [extracellular] + proton [cytoplasm] ⇌ Cu2+ [cytoplasm] + proton [extracellular]. copper transport out via proton antiport reversible, no gene assigned.
- ATP [cytoplasm] + Coenzyme A [cytoplasm] + octadecenoate (n-C18:1) [extracellular] → AMP [cytoplasm] + Octadecenoyl-CoA (n-C18:1CoA) [cytoplasm] + Diphosphate [cytoplasm]. Uptake of Octadecenoate, no gene assigned.

Drug metabolism
- Gemcitabine + Water + proton → 2,2-Difluorodeoxyuridine + Ammonium in the cytoplasm. Cytidine Deaminase (Gemcitabine), encoded by 1213463.3.409.peg.

Starch and sucrose metabolism
- 3-Phospho-D-glyceroyl phosphate + D-Glucose 1-phosphate ⇌ 3-Phospho-D-glycerate + Alpha-D-Glucose 1,6-bisphosphate in the cytoplasm. 3 phospho D glyceroyl phosphate alpha D glucose 1 phosphate 6 phosphotransferase, encoded by B434_RS03205.
- 2 Sucrose ⇌ 1F-beta-D-Fructosylsucrose + D-glucose in the cytoplasm. Sucrose:sucrose 1F-beta-D-fructosyltransferase, encoded by EXC43_RS03660 [WP_010874404.1].

Glutamate metabolism
- ATP + L-glutamate + proton ⇌ ADP + L-Glutamyl 1-phosphate in the cytoplasm. ATP:L-glutamate 1-phosphotransferase, encoded by WP_014325528.1 or B434_RS00080.

Urea cycle
- L-Glutamate 5-semialdehyde → 1-Pyrroline-5-carboxylate + Water + proton in the cytoplasm. L-Glutamate 5-Semialdehyde Dehydratase (Spontaneous), no gene assigned.
- Carbamoyl phosphate + Ornithine ⇌ L-citrulline + proton + hydrogenphosphate in the cytoplasm. ornithine carbamoyltransferase (EC 2.1.3.3), encoded by 1213463.3.94_21.peg.

Galactose metabolism
- D-Glucose 1-phosphate + proton + UTP ⇌ Diphosphate + UDPglucose in the cytoplasm. UTP-Glucose-1-Phosphate Uridylyltransferase (EC 2.7.7.9), encoded by B434_RS01415 or galU [WP_014325671.1].
- UDPglucose ⇌ UDP-D-galactose(2-) in the cytoplasm. UDPglucose 4-Epimerase (EC 5.1.3.2), encoded by B434_RS02945 or galE [WP_010874614.1].

Glycine, serine, alanine, and threonine metabolism
- L-serine + 5,6,7,8-Tetrahydrofolate ⇌ Glycine + Water + 5,10-Methylenetetrahydrofolate in the cytoplasm. Glycine Hydroxymethyltransferase, Reversible (EC 2.1.2.1), encoded by 1213463.3.554.peg.
- Water + Nicotinamide adenine dinucleotide + L-threonine → Acetate + Glycine + 2 proton + Nicotinamide adenine dinucleotide - reduced in the cytoplasm. Threonine dehydrogenase, no gene assigned.

tRNA Charging
- ATP + L-glutamate + tRNA (Glu) → AMP + L-Glutamyl-tRNA(Glu) + Diphosphate in the cytoplasm. Glutamyl-tRNA synthetase (EC 6.1.1.17), encoded by B434_RS01470.

Lipopolysaccharide biosynthesis
- CTP + 3-Deoxy-D-manno-2-octulosonate → CMP-3-deoxy-D-manno-octulosonate + Diphosphate in the cytoplasm. 3-deoxy-manno-octulosonate cytidylyltransferase (EC 2.7.7.38), encoded by B434_RS01250 or EXC43_RS00275 [WP_014325651.1].

Terpenoid backbone biosynthesis
- 2-phospho-4-(cytidine 5-diphospho)-2-C-methyl-D-erythritol → 2-C-methyl-D-erythritol 2,4-cyclodiphosphate + CMP in the cytoplasm. 2-C-methyl-D-erythritol 2,4-cyclodiphosphate synthase (EC 4.6.1.12), encoded by B434_RS01450.
- Water + O2 + Prenyl-L-cysteine → L-cysteine + Hydrogen peroxide + Prenal in the cytoplasm. S-prenyl-L-cysteine:oxygen oxidoreductase, encoded by msrA [WP_010874964.1].

Histone phosphorylation
- ATP + Protein histidine → ADP + proton + Protein N-pros-phosphohistidine in the cytoplasm. ATP:protein-L-histidine N(pi)-phosphotransferase, encoded by B434_RS00685 or EXC43_RS00840 [WP_014325588.1].

Vitamin B6 metabolism
- Glyceraldehyde 3-phosphate + L-glutamine + D-ribulose 5-phosphate(2-) → L-glutamate + 3 Water + proton + hydrogenphosphate + Pyridoxal 5-phosphate in the cytoplasm. Pyridoxine biosynthesis glutamine amidotransferase (EC 2.4.2.-), no gene assigned.

CoA catabolism
- Water + (R)-Pantothenate ⇌ beta-alanine + (R)-Pantoate in the cytoplasm. Pantothenate amidohydrolase, no gene assigned.

Oxidative phosphorylation
- Water + Diphosphate → proton + 2 hydrogenphosphate in the cytoplasm. Inorganic Diphosphatase (EC 3.6.1.1), encoded by EXC43_RS00870 [WP_014325585.1] or B434_RS00655.

Nucleotide sugar metabolism
- ATP + alpha-D-Ribose 5-phosphate ⇌ ADP + proton + D-Ribose 1,5-bisphosphate in the cytoplasm. ATP:D-ribose-5-phosphate 1-phosphotransferase, encoded by EXC43_RS03675 [WP_014325306.1] or B434_RS01755.

Lipoate metabolism
- ATP + Lipoate ⇌ lipoyl-AMP(1-) + Diphosphate in the cytoplasm. RE1944 (EC 2.3.1.65), encoded by B434_RS03720.

ROS detoxification
- Hydrogen peroxide + Reduced thioredoxin → 2 Water + Oxidized thioredoxin in the cytoplasm. hydrogen peroxide reductase (thioredoxin) (EC 1.11.1.7), encoded by B434_RS02975.

Others
- ATP + Dephospho-CoA + proton ⇌ Adenine + 2-(5-triphosphoribosyl)-3-dephospho-CoA in the cytoplasm. triphosphoribosyl-dephospho-CoA synthase, encoded by B434_RS01700 or upp [WP_010874390.1].
- Water + Peptide-L-methionine + Oxidized thioredoxin ⇌ Peptide-L-methionine (R)-S-oxide + Reduced thioredoxin in the cytoplasm. Peptide-methionine thioredoxin-disulfide S-oxidoreductase, encoded by B434_RS01390.